# Metabolic pathways - Rhodococcus antarcticus (part 5 of 8)
KEGG pathway rant01100
Organism: Rhodococcus antarcticus (Prokaryotes > Bacteria > Actinomycetota > Rhodococcus)
Derived from the reference map by orthology, which does not show that the pathway is active here.

Guanine ribonucleotide degradation, GMP => Urate (module M00959, partly present):
Step 2: Guanosine <=> Guanine. Guanosine + Orthophosphate <=> Guanine + alpha-D-Ribose 1-phosphate (R02147, EC 2.4.2.1). Catalysed by purine-nucleoside phosphorylase: RHODO2019_02900; purine-nucleoside/S-methyl-5'-thioadenosine phosphorylase / adenosine deaminase: pgeF.
Step 3: Guanine <=> Xanthine. Reaction R01676. No gene is listed for this step.
Step 4: Xanthine <=> Urate. Reaction R02103 (RHODO2019_11770), as in step 1 of module M00546.

Thiamine salvage pathway, HMP/HET => TMP (module M00899, partly present):
Step 1: 5-(2-Hydroxyethyl)-4-methylthiazole <=> 4-Methyl-5-(2-phosphooxyethyl)thiazole. Reaction R04448. No gene is listed for this step.
Step 2: New starting compound: 4-Amino-5-hydroxymethyl-2-methylpyrimidine <=> 4-Amino-2-methyl-5-(phosphooxymethyl)pyrimidine. ATP + 4-Amino-5-hydroxymethyl-2-methylpyrimidine <=> ADP + 4-Amino-2-methyl-5-(phosphooxymethyl)pyrimidine (R03471, EC 2.7.1.49). Catalysed by hydroxymethylpyrimidine/phosphomethylpyrimidine kinase: thiD.
Step 3: 4-Amino-2-methyl-5-(phosphooxymethyl)pyrimidine <=> 4-Amino-5-hydroxymethyl-2-methylpyrimidine diphosphate. Reaction R04509 (thiD), as in step 7 of module M00895.
Step 4: 4-Amino-5-hydroxymethyl-2-methylpyrimidine diphosphate + 4-Methyl-5-(2-phosphooxyethyl)thiazole <=> Thiamin monophosphate. 4-Amino-5-hydroxymethyl-2-methylpyrimidine diphosphate + 4-Methyl-5-(2-phosphooxyethyl)thiazole <=> Diphosphate + Thiamin monophosphate (R03223, EC 2.5.1.3). Catalysed by thiamine-phosphate pyrophosphorylase: thiE.

Acylglycerol degradation (module M00098, partly present):
Step 1: Triacylglycerol <=> 1,2-Diacyl-sn-glycerol. Triacylglycerol + H2O <=> 1,2-Diacyl-sn-glycerol + Fatty acid (R02250, EC 3.1.1.3). Catalysed by triacylglycerol lipase: RHODO2019_11645.
Step 2: 1,2-Diacyl-sn-glycerol <=> 1-Acylglycerol. 1,2-Diacyl-sn-glycerol + H2O <=> 1-Acylglycerol + Fatty acid (R02687, EC 3.1.1.3). Catalysed by triacylglycerol lipase: RHODO2019_11645.
Step 3: 1-Acylglycerol <=> Glycerol. Reaction R01351. No gene is listed for this step.

Dissimilatory nitrate reduction, nitrate => ammonia (module M00530, partly present):
Step 1: Nitrate <=> Nitrite. Nitrite + Acceptor + H2O <=> Nitrate + Reduced acceptor (R00798, EC 1.7.99.-). Catalysed by nitrate reductase / nitrite oxidoreductase, alpha subunit: RHODO2019_08510; nitrate reductase / nitrite oxidoreductase, beta subunit: narH (RHODO2019_08505); nitrate reductase gamma subunit: narI (RHODO2019_08495). Alternatively: Nitrate + Hydroquinone <=> Nitrite + Quinone + H2O (R09497, EC 1.7.5.1). Catalysed by nitrate reductase / nitrite oxidoreductase, alpha subunit: RHODO2019_08510; nitrate reductase / nitrite oxidoreductase, beta subunit: narH; nitrate reductase gamma subunit: narI.
Step 2: Nitrite <=> Ammonia. Reaction R00787 or R05712. No gene is listed for this step.

Glycogen degradation, glycogen => glucose-6P (module M00855, partly present):
Step 1: Starch <=> D-Glucose 1-phosphate. Starch + Orthophosphate <=> Amylose + D-Glucose 1-phosphate (R02111, EC 2.4.1.1). Catalysed by glycogen phosphorylase: glgP (RHODO2019_04020); 4-alpha-glucanotransferase: malQ (RHODO2019_17650).
Step 2: D-Glucose 1-phosphate <=> D-Glucose 6-phosphate (R08639, EC 5.4.2.2). Catalysed by phosphoglucomutase: pgm.

UDP-Xyl/L-Ara biosynthesis, UDP-Glc => UDP-Xyl => UDP-L-Ala (module M00997, partly present):
Step 1: UDP-glucose <=> UDP-glucuronate. UDP-glucose + H2O + 2 NAD+ <=> UDP-glucuronate + 2 NADH + 2 H+ (R00286, EC 1.1.1.22). Catalysed by UDPglucose 6-dehydrogenase: RHODO2019_00005.
Step 2: UDP-glucuronate <=> UDP-D-xylose. UDP-glucuronate <=> UDP-D-xylose + CO2 (R01384, EC 4.1.1.35). Catalysed by UDP-glucuronate decarboxylase: RHODO2019_00070.
Step 3: UDP-D-xylose <=> UDP-L-arabinose. Reaction R01473. No gene is listed for this step.

Zeaxanthin biosynthesis, lycopene => beta-carotene => zeaxanthin (module M01045, partly present):
Step 1: Lycopene <=> gamma-Carotene (R05341, EC 5.5.1.19). Catalysed by lycopene beta-cyclase: RHODO2019_07185.
Step 2: gamma-Carotene <=> beta-Carotene (R03824, EC 5.5.1.19). Catalysed by lycopene beta-cyclase: RHODO2019_07185.
Step 3: beta-Carotene => beta-Cryptoxanthin. Reaction R07558. No gene is listed for this step.
Step 4: beta-Cryptoxanthin => Zeaxanthin. Reaction R07559. No gene is listed for this step.

Further reactions:
  Acetoacetyl-[acp] <=> (3R)-3-Hydroxybutanoyl-[acyl-carrier protein]. (3R)-3-Hydroxybutanoyl-[acyl-carrier protein] + NADP+ <=> Acetoacetyl-[acp] + NADPH + H+ (R04533, EC 1.1.1.100). Catalysed by 3-oxoacyl-[acyl-carrier protein] reductase: RHODO2019_05225, RHODO2019_17760.
  Butyryl-[acp] + Malonyl-[acyl-carrier protein] <=> 3-Oxohexanoyl-[acp]. Butyryl-[acp] + Malonyl-[acyl-carrier protein] <=> 3-Oxohexanoyl-[acp] + CO2 + Acyl-carrier protein (R04952, EC 2.3.1.179). Catalysed by 3-oxoacyl-[acyl-carrier-protein] synthase II: RHODO2019_10680.
  3-Oxohexanoyl-[acp] <=> (3R)-3-Hydroxyhexanoyl-[acyl-carrier protein]. (3R)-3-Hydroxyhexanoyl-[acyl-carrier protein] + NADP+ <=> 3-Oxohexanoyl-[acp] + NADPH + H+ (R04953, EC 1.1.1.100). Catalysed by 3-oxoacyl-[acyl-carrier protein] reductase: RHODO2019_05225, RHODO2019_17760.
  Hexanoyl-[acp] + Malonyl-[acyl-carrier protein] <=> 3-Oxooctanoyl-[acp]. Hexanoyl-[acp] + Malonyl-[acyl-carrier protein] <=> 3-Oxooctanoyl-[acp] + CO2 + Acyl-carrier protein (R04957, EC 2.3.1.179). Catalysed by 3-oxoacyl-[acyl-carrier-protein] synthase II: RHODO2019_10680.
  3-Oxooctanoyl-[acp] <=> (3R)-3-Hydroxyoctanoyl-[acyl-carrier protein]. (3R)-3-Hydroxyoctanoyl-[acyl-carrier protein] + NADP+ <=> 3-Oxooctanoyl-[acp] + NADPH + H+ (R04536, EC 1.1.1.100). Catalysed by 3-oxoacyl-[acyl-carrier protein] reductase: RHODO2019_05225, RHODO2019_17760.
  Octanoyl-[acp] + Malonyl-[acyl-carrier protein] <=> 3-Oxodecanoyl-[acp]. Octanoyl-[acp] + Malonyl-[acyl-carrier protein] <=> 3-Oxodecanoyl-[acp] + CO2 + Acyl-carrier protein (R04960, EC 2.3.1.179). Catalysed by 3-oxoacyl-[acyl-carrier-protein] synthase II: RHODO2019_10680.
  3-Oxodecanoyl-[acp] <=> (3R)-3-Hydroxydecanoyl-[acyl-carrier protein]. (3R)-3-Hydroxydecanoyl-[acyl-carrier protein] + NADP+ <=> 3-Oxodecanoyl-[acp] + NADPH (R04534, EC 1.1.1.100). Catalysed by 3-oxoacyl-[acyl-carrier protein] reductase: RHODO2019_05225, RHODO2019_17760.
  Decanoyl-[acp] + Malonyl-[acyl-carrier protein] <=> 3-Oxododecanoyl-[acp]. Decanoyl-[acp] + Malonyl-[acyl-carrier protein] <=> 3-Oxododecanoyl-[acp] + CO2 + Acyl-carrier protein (R04963, EC 2.3.1.179). Catalysed by 3-oxoacyl-[acyl-carrier-protein] synthase II: RHODO2019_10680.
  3-Oxododecanoyl-[acp] <=> (3R)-3-Hydroxydodecanoyl-[acyl-carrier protein]. (3R)-3-Hydroxydodecanoyl-[acyl-carrier protein] + NADP+ <=> 3-Oxododecanoyl-[acp] + NADPH + H+ (R04964, EC 1.1.1.100). Catalysed by 3-oxoacyl-[acyl-carrier protein] reductase: RHODO2019_05225, RHODO2019_17760.
  Dodecanoyl-[acyl-carrier protein] + Malonyl-[acyl-carrier protein] <=> 3-Oxotetradecanoyl-[acp]. Dodecanoyl-[acyl-carrier protein] + Malonyl-[acyl-carrier protein] <=> 3-Oxotetradecanoyl-[acp] + CO2 + Acyl-carrier protein (R04726, EC 2.3.1.179). Catalysed by 3-oxoacyl-[acyl-carrier-protein] synthase II: RHODO2019_10680.
  3-Oxotetradecanoyl-[acp] <=> (3R)-3-Hydroxytetradecanoyl-[acyl-carrier protein]. (3R)-3-Hydroxytetradecanoyl-[acyl-carrier protein] + NADP+ <=> 3-Oxotetradecanoyl-[acp] + NADPH + H+ (R04566, EC 1.1.1.100). Catalysed by 3-oxoacyl-[acyl-carrier protein] reductase: RHODO2019_05225, RHODO2019_17760.
  Tetradecanoyl-[acp] + Malonyl-[acyl-carrier protein] <=> 3-Oxohexadecanoyl-[acp]. Tetradecanoyl-[acp] + Malonyl-[acyl-carrier protein] <=> 3-Oxohexadecanoyl-[acp] + CO2 + Acyl-carrier protein (R04968, EC 2.3.1.179). Catalysed by 3-oxoacyl-[acyl-carrier-protein] synthase II: RHODO2019_10680.
  3-Oxohexadecanoyl-[acp] <=> (3R)-3-Hydroxypalmitoyl-[acyl-carrier protein]. (3R)-3-Hydroxypalmitoyl-[acyl-carrier protein] + NADP+ <=> 3-Oxohexadecanoyl-[acp] + NADPH + H+ (R04543, EC 1.1.1.100). Catalysed by 3-oxoacyl-[acyl-carrier protein] reductase: RHODO2019_05225, RHODO2019_17760.
  3-Hydroxypropionyl-CoA <=> Propenoyl-CoA. 3-Hydroxypropionyl-CoA <=> Propenoyl-CoA + H2O (R03045, EC 4.2.1.17). Catalysed by enoyl-CoA hydratase: RHODO2019_02045; 3-hydroxyacyl-CoA dehydrogenase / enoyl-CoA hydratase / 3-hydroxybutyryl-CoA epimerase: RHODO2019_05760.
  Propanoyl-CoA <=> L-erythro-3-Methylmalyl-CoA. Propanoyl-CoA + Glyoxylate <=> L-erythro-3-Methylmalyl-CoA (R00934, EC 4.1.3.24). Catalysed by malyl-CoA/(S)-citramalyl-CoA lyase: RHODO2019_08890.
  (3S)-Citramalyl-CoA <=> Acetyl-CoA + Pyruvate (R00237, EC 4.1.3.25). Catalysed by malyl-CoA/(S)-citramalyl-CoA lyase: RHODO2019_08890.
  Long-chain trans-2-enoyl-[acyl-carrier protein] => Long-chain acyl-[acyl-carrier protein]. Long-chain acyl-[acyl-carrier protein] + NAD+ <=> Long-chain trans-2-enoyl-[acyl-carrier protein] + NADH + H+ (R13261, EC 1.3.1.118). Catalysed by meromycolic acid enoyl-[acyl-carrier protein] reductase: fabI (RHODO2019_07285).
  Very-long-chain 3-oxoacyl-[acyl-carrier protein] => Very-long-chain (3R)-3-hydroxyacyl-[acyl-carrier protein]. Very-long-chain (3R)-3-hydroxyacyl-[acyl-carrier protein] + NADP+ <=> Very-long-chain 3-oxoacyl-[acyl-carrier protein] + NADPH + H+ (R13263, EC 1.1.1.-). Catalysed by meromycolic acid 3-oxoacyl-[acyl-carrier protein] reductase: fabG (RHODO2019_07280).
  Very-long-chain trans-2-enoyl-[acyl-carrier protein] => Very-long-chain acyl-[acyl-carrier protein]. Very-long-chain acyl-[acyl-carrier protein] + NAD+ <=> Very-long-chain trans-2-enoyl-[acyl-carrier protein] + NADH + H+ (R13265, EC 1.3.1.118). Catalysed by meromycolic acid enoyl-[acyl-carrier protein] reductase: fabI.
  Ultra-long-chain mono-unsaturated 3-oxo-fatty acyl-[acyl-carrier protein] <=> Ultra-long-chain mono-unsaturated (3R)-3-hydroxyacyl-[acyl-carrier protein]. Ultra-long-chain mono-unsaturated (3R)-3-hydroxyacyl-[acyl-carrier protein] + NADP+ <=> Ultra-long-chain mono-unsaturated 3-oxo-fatty acyl-[acyl-carrier protein] + NADPH + H+ (R13267, EC 1.1.1.-). Catalysed by meromycolic acid 3-oxoacyl-[acyl-carrier protein] reductase: fabG.
  Ultra-long-chain mono-unsaturated trans-2-enoyl-[acyl-carrier protein] <=> Ultra-long-chain mono-unsaturated acyl-[acyl-carrier protein]. Ultra-long-chain mono-unsaturated acyl-[acyl-carrier protein] + NAD+ <=> Ultra-long-chain mono-unsaturated trans-2-enoyl-[acyl-carrier protein] + NADH + H+ (R13269, EC 1.3.1.118). Catalysed by meromycolic acid enoyl-[acyl-carrier protein] reductase: fabI.
  Ultra-long-chain di-unsaturated 3-oxo-fatty acyl-[acyl-carrier protein] <=> Ultra-long-chain di-unsaturated (3R)-3-hydroxyacyl-[acyl-carrier protein]. Ultra-long-chain di-unsaturated (3R)-3-hydroxyacyl-[acyl-carrier protein] + NADP+ <=> Ultra-long-chain di-unsaturated 3-oxo-fatty acyl-[acyl-carrier protein] + NADPH + H+ (R13271, EC 1.1.1.-). Catalysed by meromycolic acid 3-oxoacyl-[acyl-carrier protein] reductase: fabG.
  Ultra-long-chain di-unsaturated trans-2-enoyl-[acyl-carrier protein] <=> Ultra-long-chain di-unsaturated acyl-[acyl-carrier protein]. Ultra-long-chain di-unsaturated acyl-[acyl-carrier protein] + NAD+ <=> Ultra-long-chain di-unsaturated trans-2-enoyl-[acyl-carrier protein] + NADH + H+ (R13273, EC 1.3.1.118). Catalysed by meromycolic acid enoyl-[acyl-carrier protein] reductase: fabI.
  2-Hydroxymuconate <=> gamma-Oxalocrotonate (R03966, EC 5.3.2.6). Catalysed by 4-oxalocrotonate tautomerase: RHODO2019_03140, RHODO2019_16900, RHODO2019_17050.
  2-Hydroxy-5-methyl-cis,cis-muconate <=> 2-Oxo-5-methyl-cis-muconate (R05389, EC 5.3.2.6). Catalysed by 4-oxalocrotonate tautomerase: RHODO2019_03140, RHODO2019_16900, RHODO2019_17050.
  (2S)-Ethylmalonyl-CoA <=> (2R)-Ethylmalonyl-CoA (R09979, EC 5.1.99.1). Catalysed by methylmalonyl-CoA/ethylmalonyl-CoA epimerase: mce.
  (2R)-Ethylmalonyl-CoA <=> (2S)-Methylsuccinyl-CoA (R09292, EC 5.4.99.63). Catalysed by ethylmalonyl-CoA mutase: RHODO2019_03895.
  2-Oxoglutarate <=> L-Glutamate. L-Glutamate + NADP+ + H2O <=> 2-Oxoglutarate + Ammonia + NADPH + H+ (R00248, EC 1.4.1.13, 1.4.1.4). Catalysed by glutamate dehydrogenase (NADP+): gdhA (RHODO2019_02885); glutamate synthase (NADPH) large chain: gltB (RHODO2019_09510), gltB (RHODO2019_13865); glutamate synthase (NADPH) small chain: RHODO2019_09505, RHODO2019_13870.
  D-Erythrose 4-phosphate + Glycerone phosphate <=> Sedoheptulose 1,7-bisphosphate. Sedoheptulose 1,7-bisphosphate <=> Glycerone phosphate + D-Erythrose 4-phosphate (R01829, EC 4.1.2.13). Catalysed by fructose-bisphosphate aldolase, class I: RHODO2019_05995; fructose-bisphosphate aldolase, class II: fbaA, RHODO2019_18470.
  5'-Methylthioadenosine <=> S-Methyl-5-thio-D-ribose 1-phosphate. 5'-Methylthioadenosine + Orthophosphate <=> Adenine + S-Methyl-5-thio-D-ribose 1-phosphate (R01402, EC 2.4.2.28). Catalysed by 5'-methylthioadenosine phosphorylase: RHODO2019_16865; purine-nucleoside/S-methyl-5'-thioadenosine phosphorylase / adenosine deaminase: pgeF.
  5-Methylphenazine-1-carboxylate <=> Pyocyanine. 5-Methylphenazine-1-carboxylate + NADH + Oxygen <=> Pyocyanine + NAD+ + CO2 + H2O (R11346, EC 1.14.13.218). Catalysed by 5-methylphenazine-1-carboxylate 1-monooxygenase: RHODO2019_18205.
  Dolichyl phosphate D-mannose + [Protein]-L-serine <=> (Man)1 (Ser/Thr)1. Dolichyl phosphate D-mannose + [Protein]-L-serine <=> Dolichyl phosphate + G13027 (R07620, EC 2.4.1.109). Catalysed by dolichyl-phosphate-mannose-protein mannosyltransferase: RHODO2019_13065.
  5-Oxopentanoate <=> Glutarate. 5-Oxopentanoate + NAD+ + H2O <=> Glutarate + NADH + H+ (R02401, EC 1.2.1.20). Catalysed by succinate-semialdehyde dehydrogenase / glutarate-semialdehyde dehydrogenase: RHODO2019_12515, RHODO2019_13205.
  (S)-2-Hydroxyglutarate <=> 2-Oxoglutarate. (S)-2-Hydroxyglutarate + Quinone <=> 2-Oxoglutarate + Hydroquinone (R12217, EC 1.1.5.13). Catalysed by (S)-2-hydroxyglutarate dehydrogenase: lhgO (RHODO2019_13245).
  Glutaryl-CoA <=> Crotonoyl-CoA. Glutaryl-CoA + Electron-transferring flavoprotein <=> Crotonoyl-CoA + Reduced electron-transferring flavoprotein + CO2 (R02488, EC 1.3.8.6). Catalysed by glutaryl-CoA dehydrogenase: RHODO2019_00435, RHODO2019_06250, RHODO2019_06255.
  2-Phosphoglycolate <=> Glycolate. 2-Phosphoglycolate + H2O <=> Glycolate + Orthophosphate (R01334, EC 3.1.3.18). Catalysed by phosphoglycolate phosphatase: RHODO2019_10490.
  Glycolate + Oxygen <=> Glyoxylate + Hydrogen peroxide (R00475, EC 1.1.3.15). Catalysed by glycolate dehydrogenase FAD-linked subunit: RHODO2019_05325, RHODO2019_13585; glycolate dehydrogenase FAD-binding subunit: RHODO2019_05320; glycolate dehydrogenase iron-sulfur subunit: glcF (RHODO2019_05315).
  Malonyl-[acp] methyl ester <=> 3-Ketoglutaryl-[acp] methyl ester. Malonyl-[acp] methyl ester + Malonyl-[acyl-carrier protein] <=> 3-Ketoglutaryl-[acp] methyl ester + CO2 + Acyl-carrier protein (R10115, EC 2.3.1.179). Catalysed by 3-oxoacyl-[acyl-carrier-protein] synthase II: RHODO2019_10680.
  3-Ketoglutaryl-[acp] methyl ester <=> 3-Hydroxyglutaryl-[acp] methyl ester. 3-Ketoglutaryl-[acp] methyl ester + NADPH + H+ <=> 3-Hydroxyglutaryl-[acp] methyl ester + NADP+ (R10116, EC 1.1.1.100). Catalysed by 3-oxoacyl-[acyl-carrier protein] reductase: RHODO2019_05225, RHODO2019_17760.
  Glutaryl-[acp] methyl ester <=> 3-Ketopimeloyl-[acp] methyl ester. Glutaryl-[acp] methyl ester + Malonyl-[acyl-carrier protein] <=> 3-Ketopimeloyl-[acp] methyl ester + CO2 + Acyl-carrier protein (R10119, EC 2.3.1.179). Catalysed by 3-oxoacyl-[acyl-carrier-protein] synthase II: RHODO2019_10680.
  3-Ketopimeloyl-[acp] methyl ester <=> 3-Hydroxypimeloyl-[acp] methyl ester. 3-Ketopimeloyl-[acp] methyl ester + NADPH + H+ <=> 3-Hydroxypimeloyl-[acp] methyl ester + NADP+ (R10120, EC 1.1.1.100). Catalysed by 3-oxoacyl-[acyl-carrier protein] reductase: RHODO2019_05225, RHODO2019_17760.
  2-Methoxy-6-all-trans-polyprenyl-1,4-benzoquinol <=> 5-Methoxy-2-methyl-3-(all-trans-polyprenyl)benzene-1,4-diol. S-Adenosyl-L-methionine + 2-Methoxy-6-all-trans-polyprenyl-1,4-benzoquinol <=> S-Adenosyl-L-homocysteine + 5-Methoxy-2-methyl-3-(all-trans-polyprenyl)benzene-1,4-diol (R09737, EC 2.1.1.201). Catalysed by demethylmenaquinone methyltransferase / 2-methoxy-6-polyprenyl-1,4-benzoquinol methylase: RHODO2019_01915.
  D-Xylulose <=> D-Xylulose 5-phosphate. ATP + D-Xylulose <=> ADP + D-Xylulose 5-phosphate (R01639, EC 2.7.1.17). Catalysed by xylulokinase: xylB (RHODO2019_02945).
  trans-Cinnamate <=> cis-3-(3-Carboxyethenyl)-3,5-cyclohexadiene-1,2-diol. trans-Cinnamate + Oxygen + NADH + H+ <=> cis-3-(3-Carboxyethenyl)-3,5-cyclohexadiene-1,2-diol + NAD+ (R06783, EC 1.14.12.19). Catalysed by 3-phenylpropionate/trans-cinnamate dioxygenase ferredoxin reductase component: RHODO2019_13285.
  3-Hydroxy-L-kynurenine <=> 3-Hydroxyanthranilate. 3-Hydroxy-L-kynurenine + H2O <=> 3-Hydroxyanthranilate + L-Alanine (R02668, EC 3.7.1.3). Catalysed by kynureninase: kynU (RHODO2019_15365).
  (Z)-But-2-ene-1,2,3-tricarboxylate <=> (2S,3R)-3-Hydroxybutane-1,2,3-tricarboxylate. (2S,3R)-3-Hydroxybutane-1,2,3-tricarboxylate <=> (Z)-But-2-ene-1,2,3-tricarboxylate + H2O (R04425, EC 4.2.1.99). Catalysed by aconitate hydratase A / 2-methylisocitrate dehydratase: RHODO2019_05895, RHODO2019_07245.
  Pyruvate <=> L-Alanine. L-Alanine + 2-Oxoglutarate <=> Pyruvate + L-Glutamate (R00258, EC 2.6.1.2). Catalysed by alanine-synthesizing transaminase: RHODO2019_00360.
  Anthraniloyl-CoA <=> 2-Methylquinolin-4-ol. Anthraniloyl-CoA + 2 Malonyl-CoA <=> 2-Methylquinolin-4-ol + 3 CO2 + 3 CoA (R12049, EC 2.3.1.-). Catalysed by acyl carrier protein: RHODO2019_10675.
  Indoleglycerol phosphate <=> Indole. Indoleglycerol phosphate <=> Indole + D-Glyceraldehyde 3-phosphate (R02340, EC 4.2.1.20). Catalysed by tryptophan synthase alpha chain: trpA; tryptophan synthase beta chain: trpB.
  Acetate <=> Acetyl phosphate. ATP + Acetate <=> ADP + Acetyl phosphate (R00315, EC 2.7.2.1). Catalysed by acetate kinase: RHODO2019_08640.
  Acetate <=> Acetyl-CoA. ATP + Acetate + CoA <=> AMP + Diphosphate + Acetyl-CoA (R00235, EC 6.2.1.1). Catalysed by acetyl-CoA synthetase: acs (RHODO2019_11400), RHODO2019_13070, acs (RHODO2019_15220).
  5,10-Methylenetetrahydrofolate <=> 5-Methyltetrahydrofolate. 5-Methyltetrahydrofolate + NAD+ <=> 5,10-Methylenetetrahydrofolate + NADH + H+ (R07168, EC 1.5.1.54). Catalysed by methylenetetrahydrofolate reductase (NADH): metF (RHODO2019_09925).
  2-Oxo-3-hydroxy-4-phosphobutanoate <=> O-Phospho-4-hydroxy-L-threonine. O-Phospho-4-hydroxy-L-threonine + 2-Oxoglutarate <=> 2-Oxo-3-hydroxy-4-phosphobutanoate + L-Glutamate (R05085, EC 2.6.1.52). Catalysed by phosphoserine aminotransferase: serC.
  Pyridoxine phosphate <=> Pyridoxal phosphate. Pyridoxine phosphate + Oxygen <=> Hydrogen peroxide + Pyridoxal phosphate (R00278, EC 1.4.3.5). Catalysed by pyridoxamine 5'-phosphate oxidase: pdxH (RHODO2019_13940).
  Thiamin monophosphate <=> Thiamine. Thiamin monophosphate + H2O <=> Thiamine + Orthophosphate (R02135, EC 3.1.3.100). Catalysed by ribosome biogenesis GTPase / thiamine phosphate phosphatase: rsgA (RHODO2019_03630).
  2-trans,6-trans-Farnesal <=> Farnesoic acid. 2-trans,6-trans-Farnesal + NAD+ + H2O <=> Farnesoic acid + NADH + H+ (R08146, EC 1.2.1.3). Catalysed by aldehyde dehydrogenase (NAD+): RHODO2019_02855.
  (S)-Malate <=> Glyoxylate. (S)-Malate + CoA <=> Acetyl-CoA + H2O + Glyoxylate (R00472, EC 2.3.3.9). Catalysed by malate synthase: RHODO2019_08750.
  5-Amino-6-(1-D-ribitylamino)uracil <=> 5-Amino-5-(4-hydroxybenzyl)-6-(D-ribitylimino)-5,6-dihydrouracil. 5-Amino-6-(1-D-ribitylamino)uracil + L-Tyrosine + S-Adenosyl-L-methionine <=> 5-Amino-5-(4-hydroxybenzyl)-6-(D-ribitylimino)-5,6-dihydrouracil + Iminoglycine + L-Methionine + 5'-Deoxyadenosine (R12161, EC 2.5.1.147). Catalysed by FO synthase: RHODO2019_12410.
  5-Amino-5-(4-hydroxybenzyl)-6-(D-ribitylimino)-5,6-dihydrouracil <=> 7,8-Didemethyl-8-hydroxy-5-deazariboflavin. 5-Amino-5-(4-hydroxybenzyl)-6-(D-ribitylimino)-5,6-dihydrouracil + S-Adenosyl-L-methionine <=> 7,8-Didemethyl-8-hydroxy-5-deazariboflavin + Ammonia + L-Methionine + 5'-Deoxyadenosine (R12162, EC 4.3.1.32). Catalysed by FO synthase: RHODO2019_12410.
  (2S)-Lactyl-2-diphospho-5'-guanosine + 7,8-Didemethyl-8-hydroxy-5-deazariboflavin <=> Coenzyme F420-0. 7,8-Didemethyl-8-hydroxy-5-deazariboflavin + (2S)-Lactyl-2-diphospho-5'-guanosine <=> Coenzyme F420-0 + GMP (R09398, EC 2.7.8.28). Catalysed by LPPG:FO 2-phospho-L-lactate transferase: cofD (RHODO2019_03500).
  Coenzyme F420-0 <=> Coenzyme F420-1. Coenzyme F420-0 + GTP + L-Glutamate <=> Coenzyme F420-1 + GDP + Orthophosphate (R09399, EC 6.3.2.31). Catalysed by dehydro coenzyme F420 reductase / coenzyme F420-0:L-glutamate ligase / coenzyme F420-1:gamma-L-glutamate ligase: RHODO2019_03495.
  Coenzyme F420-1 <=> Coenzyme F420. Coenzyme F420-1 + GTP + L-Glutamate <=> Coenzyme F420 + GDP + Orthophosphate (R09400, EC 6.3.2.34). Catalysed by dehydro coenzyme F420 reductase / coenzyme F420-0:L-glutamate ligase / coenzyme F420-1:gamma-L-glutamate ligase: RHODO2019_03495.
  L-Threonine <=> 2-Oxobutanoate. L-Threonine <=> 2-Oxobutanoate + Ammonia (R00996, EC 4.3.1.19). Catalysed by threonine dehydratase: ilvA (RHODO2019_05775), ilvA (RHODO2019_12860).
  L-Cystathionine <=> L-Cysteine. L-Cystathionine + H2O <=> L-Cysteine + Ammonia + 2-Oxobutanoate (R01001, EC 4.4.1.1). Catalysed by cystathionine gamma-lyase: RHODO2019_04280.
  Very-long-chain acyl-CoA <=> Very-long-chain alpha-carboxyacyl-CoA. ATP + Very-long-chain acyl-CoA + HCO3- <=> ADP + Orthophosphate + Very-long-chain alpha-carboxyacyl-CoA (R13256, EC 6.4.1.-). Catalysed by acetyl-CoA/propionyl-CoA/long-chain acyl-CoA carboxylase, biotin carboxylase, biotin carboxyl carrier protein: RHODO2019_03250; propionyl-CoA/long-chain acyl-CoA carboxylase carboxyl transferase subunit: RHODO2019_03280; acyl-CoA carboxylase epsilon subunit: RHODO2019_03275.
  (2R)-O-Phospho-3-sulfolactate <=> (2R)-3-Sulfolactate. (2R)-O-Phospho-3-sulfolactate + H2O <=> (2R)-3-Sulfolactate + Orthophosphate (R05789, EC 3.1.3.71). Catalysed by 2-phosphosulfolactate phosphatase: RHODO2019_10515.
  (2R)-3-Sulfolactate <=> 3-Sulfopyruvate. (2R)-3-Sulfolactate + NAD+ <=> 3-Sulfopyruvate + NADH + H+ (R07136, EC 1.1.1.37). Catalysed by malate dehydrogenase: RHODO2019_02745.
  N(gamma)-Acetyldiaminobutyrate <=> Ectoine. N(gamma)-Acetyldiaminobutyrate <=> H2O + Ectoine (R06979, EC 4.2.1.108). Catalysed by L-ectoine synthase: RHODO2019_00555.
  3-Oxopropanoate <=> Acetyl-CoA. 3-Oxopropanoate + CoA + NAD+ <=> Acetyl-CoA + CO2 + NADH + H+ (R00705, EC 1.2.1.18, 1.2.1.27). Catalysed by malonate-semialdehyde dehydrogenase (acetylating) / methylmalonate-semialdehyde dehydrogenase: RHODO2019_16630.
  3-Oxopropanoate <=> Acetyl-CoA. 3-Oxopropanoate + CoA + NADP+ <=> Acetyl-CoA + CO2 + NADPH + H+ (R00706, EC 1.2.1.18). Catalysed by malonate-semialdehyde dehydrogenase (acetylating) / methylmalonate-semialdehyde dehydrogenase: RHODO2019_16630.
  O-Phospho-L-homoserine <=> L-Threonine. O-Phospho-L-homoserine + H2O <=> L-Threonine + Orthophosphate (R01466, EC 4.2.3.1). Catalysed by threonine synthase: thrC (RHODO2019_03785).
  L-Ribulose 5-phosphate <=> D-Xylulose 5-phosphate (R05850, EC 5.1.3.4). Catalysed by L-ribulose-5-phosphate 4-epimerase: RHODO2019_18875.
  (Z)-3-Ureidoacrylate peracid <=> (Z)-3-Peroxyaminoacrylate. (Z)-3-Ureidoacrylate peracid + H2O <=> (Z)-3-Peroxyaminoacrylate + Carbamate (R09947, EC 3.5.1.110). Catalysed by ureidoacrylate peracid hydrolase: RHODO2019_18175.
  L-Serine <=> Pyruvate. L-Serine <=> Pyruvate + Ammonia (R00220, EC 4.3.1.19). Catalysed by threonine dehydratase: ilvA.
  3-Aminopropanal <=> beta-Alanine. 3-Aminopropanal + NAD+ + H2O <=> beta-Alanine + NADH + H+ (R00904, EC 1.2.1.3). Catalysed by aldehyde dehydrogenase (NAD+): RHODO2019_02855.
  8-Amino-7-(carboxyamino)nonanoate <=> Dethiobiotin. 8-Amino-7-(carboxyamino)nonanoate + ATP <=> Dethiobiotin + ADP + Orthophosphate (R12934, EC 6.3.3.3). Catalysed by dethiobiotin synthetase: bioD.
  1D-myo-Inositol 3-phosphate <=> myo-Inositol. 1D-myo-Inositol 3-phosphate + H2O <=> myo-Inositol + Orthophosphate (R01187, EC 3.1.3.25). Catalysed by myo-inositol-1(or 4)-monophosphatase: RHODO2019_05550, RHODO2019_09570.
  N4-Acetylaminobutanal <=> 4-Acetamidobutanoate. N4-Acetylaminobutanal + NAD+ + H2O <=> 4-Acetamidobutanoate + NADH + H+ (R05050, EC 1.2.1.3). Catalysed by aldehyde dehydrogenase (NAD+): RHODO2019_02855.
  2-Oxo-2,3-dihydrofuran-5-acetate <=> 3-Oxoadipate. 2-Oxo-2,3-dihydrofuran-5-acetate + H2O <=> 3-Oxoadipate (R02991, EC 3.1.1.24). Catalysed by 3-oxoadipate enol-lactonase / 4-carboxymuconolactone decarboxylase: pcaD (RHODO2019_00240).
  1-Acyl-sn-glycerol 3-phosphate <=> Phosphatidate. Phosphatidate + CoA <=> 1-Acyl-sn-glycerol 3-phosphate + Acyl-CoA (R02241, EC 2.3.1.51). Catalysed by 1-acyl-sn-glycerol-3-phosphate acyltransferase: RHODO2019_12835.
  1,2-Diacyl-sn-glycerol <=> Triacylglycerol. Triacylglycerol + CoA <=> 1,2-Diacyl-sn-glycerol + Acyl-CoA (R02251, EC 2.3.1.20). Catalysed by wax synthase / diacylglycerol O-acyltransferase: RHODO2019_03600, RHODO2019_04685.
  2,5-Dioxopentanoate <=> 2-Oxoglutarate. 2,5-Dioxopentanoate + NADP+ + H2O <=> 2-Oxoglutarate + NADPH + H+ (R00264, EC 1.2.1.3). Catalysed by aldehyde dehydrogenase (NAD+): RHODO2019_02855.
  delta-Carotene <=> alpha-Carotene (R06962, EC 5.5.1.19). Catalysed by lycopene beta-cyclase: RHODO2019_07185.
  L-Arogenate <=> L-Phenylalanine. L-Arogenate <=> L-Phenylalanine + H2O + CO2 (R00691, EC 4.2.1.51). Catalysed by prephenate dehydratase: pheA.
  L-Glutamate 5-semialdehyde <=> L-Glutamate. L-Glutamate 5-semialdehyde + NADP+ + H2O <=> L-Glutamate + NADPH + H+ (R13148, EC 1.2.1.88). Catalysed by 1-pyrroline-5-carboxylate dehydrogenase: pruA (RHODO2019_03625).
  Betaine aldehyde <=> Betaine. Betaine aldehyde + NAD+ + H2O <=> Betaine + NADH + 2 H+ (R02565, EC 1.2.1.8). Catalysed by betaine-aldehyde dehydrogenase: RHODO2019_08290.
  Betaine aldehyde <=> Betaine. Betaine aldehyde + NADP+ + H2O <=> Betaine + NADPH + 2 H+ (R02566, EC 1.2.1.8). Catalysed by betaine-aldehyde dehydrogenase: RHODO2019_08290.
  UDP-N-acetyl-alpha-D-glucosamine <=> UDP-N-acetyl-D-mannosamine (R00420, EC 5.1.3.14). Catalysed by UDP-N-acetylglucosamine 2-epimerase (non-hydrolysing): wecB (RHODO2019_00210).
  UDP-alpha-D-galactose <=> UDP-alpha-D-galactofuranose (R00505, EC 5.4.99.9). Catalysed by UDP-galactopyranose mutase: glf (RHODO2019_15720).
  Hexadecanoic acid <=> Palmitoyl-CoA. ATP + Hexadecanoic acid + CoA <=> AMP + Palmitoyl-CoA + Diphosphate (R01280, EC 6.2.1.3). Catalysed by long-chain-fatty-acid---CoA ligase: RHODO2019_06225, RHODO2019_10035, RHODO2019_11885, RHODO2019_14590, RHODO2019_15825, RHODO2019_16840.
  Ubiquinone + NADH + H+ => Ubiquinol + NAD+. Ubiquinone + NADH + H+ + 4 H+ <=> Ubiquinol + NAD+ + 4 H+ (R11945, EC 7.1.1.2). Catalysed by NADH-quinone oxidoreductase subunit A: RHODO2019_01925, RHODO2019_07575; NADH-quinone oxidoreductase subunit B: RHODO2019_01930, nuoB (RHODO2019_02060); NADH-quinone oxidoreductase subunit C: RHODO2019_01935, RHODO2019_02065; NADH-quinone oxidoreductase subunit D: RHODO2019_01940, RHODO2019_14930; NADH-quinone oxidoreductase subunit E: nuoE (RHODO2019_01945); NADH-quinone oxidoreductase subunit G: RHODO2019_01955; NADH-quinone oxidoreductase subunit H: nuoH (RHODO2019_01960), RHODO2019_07585; NADH-quinone oxidoreductase subunit I: nuoI (RHODO2019_01965), RHODO2019_02070; NADH-quinone oxidoreductase subunit J: RHODO2019_01970, RHODO2019_07590; NADH-quinone oxidoreductase subunit K: nuoK (RHODO2019_01975); NADH-quinone oxidoreductase subunit L: nuoL (RHODO2019_01980), RHODO2019_07600; NADH-quinone oxidoreductase subunit M: RHODO2019_01985, RHODO2019_07605; NADH-quinone oxidoreductase subunit N: nuoN (RHODO2019_01990), RHODO2019_07610; NAD(P)H-quinone oxidoreductase subunit 4L: nuoK (RHODO2019_07595).
  D-Ribose 5-phosphate <=> 5-Phospho-alpha-D-ribose 1-diphosphate. ATP + D-Ribose 5-phosphate <=> AMP + 5-Phospho-alpha-D-ribose 1-diphosphate (R01049, EC 2.7.6.1). Catalysed by ribose-phosphate pyrophosphokinase: RHODO2019_12995.
